Biosynthesis of cofactors - Amycolatopsis sp. AA4 (part 2 of 2)
KEGG pathway amyc01240
Organism: Amycolatopsis sp. AA4 (Prokaryotes > Bacteria > Actinomycetota > Amycolatopsis)
Projected from a reference pathway through KEGG orthologs, so not all of it need apply to this organism.

Riboflavin biosynthesis, plants and bacteria, GTP => riboflavin/FMN/FAD (module M00125, partly present)
6) 5-Amino-6-(1-D-ribitylamino)uracil + L-3,4-Dihydroxybutan-2-one 4-phosphate => 6,7-Dimethyl-8-(D-ribityl)lumazine. 5-Amino-6-(1-D-ribitylamino)uracil + L-3,4-Dihydroxybutan-2-one 4-phosphate <=> 6,7-Dimethyl-8-(D-ribityl)lumazine + 2 H2O + Orthophosphate (R04457, EC 2.5.1.78). Catalysed by 6,7-dimethyl-8-ribityllumazine synthase: CU254_11610.
7) 6,7-Dimethyl-8-(D-ribityl)lumazine => Riboflavin. 2 6,7-Dimethyl-8-(D-ribityl)lumazine <=> Riboflavin + 5-Amino-6-(1-D-ribitylamino)uracil (R00066, EC 2.5.1.9). Catalysed by riboflavin synthase: CU254_11600.
8) Riboflavin => FMN. ATP + Riboflavin <=> ADP + FMN (R00549, EC 2.7.1.26). Catalysed by riboflavin kinase / FMN adenylyltransferase: CU254_10425, CU254_16925, CU254_24925.
9) FMN => FAD. ATP + FMN <=> Diphosphate + FAD (R00161, EC 2.7.7.2). Catalysed by riboflavin kinase / FMN adenylyltransferase: CU254_10425, CU254_16925, CU254_24925.

De novo pyrimidine biosynthesis, glutamine (+ PRPP) => UMP (module M00051, partly present)
1) L-Glutamine => Carbamoyl phosphate. 2 ATP + L-Glutamine + HCO3- + H2O <=> 2 ADP + Orthophosphate + L-Glutamate + Carbamoyl phosphate (R00575, EC 6.3.5.5). Catalysed by carbamoyl-phosphate synthase large subunit: carB (CU254_11495); carbamoyl-phosphate synthase small subunit: CU254_11490.
2) Carbamoyl phosphate => N-Carbamoyl-L-aspartate. Carbamoyl phosphate + L-Aspartate <=> Orthophosphate + N-Carbamoyl-L-aspartate (R01397, EC 2.1.3.2). Catalysed by aspartate carbamoyltransferase catalytic subunit: CU254_11475.
3) N-Carbamoyl-L-aspartate => (S)-Dihydroorotate. (S)-Dihydroorotate + H2O <=> N-Carbamoyl-L-aspartate (R01993, EC 3.5.2.3). Catalysed by dihydroorotase: CU254_11480.
4) (S)-Dihydroorotate => Orotate. (S)-Dihydroorotate + Quinone <=> Orotate + Hydroquinone (R01868, EC 1.3.5.2). Catalysed by dihydroorotate dehydrogenase: CU254_24735.
5) Orotate + 5-Phospho-alpha-D-ribose 1-diphosphate => Orotidine 5'-phosphate. Orotidine 5'-phosphate + Diphosphate <=> Orotate + 5-Phospho-alpha-D-ribose 1-diphosphate (R01870, EC 2.4.2.10). Catalysed by orotate phosphoribosyltransferase: CU254_38265.
6) Orotidine 5'-phosphate => UMP. Orotidine 5'-phosphate <=> UMP + CO2 (R00965, EC 4.1.1.23). Catalysed by orotidine-5'-phosphate decarboxylase: pyrF (CU254_11500).

Menaquinone biosynthesis, chorismate (+ polyprenyl-PP) => menaquinol (module M00116, partly present)
1) Chorismate <=> Isochorismate. Reaction R01717. No gene is listed for this step.
2) Isochorismate => 2-Succinyl-5-enolpyruvyl-6-hydroxy-3-cyclohexene-1-carboxylate. Isochorismate + 2-Oxoglutarate <=> 2-Succinyl-5-enolpyruvyl-6-hydroxy-3-cyclohexene-1-carboxylate + CO2 (R08165, EC 2.2.1.9). Catalysed by 2-succinyl-5-enolpyruvyl-6-hydroxy-3-cyclohexene-1-carboxylate synthase: CU254_01280.
3) 2-Succinyl-5-enolpyruvyl-6-hydroxy-3-cyclohexene-1-carboxylate => (1R,6R)-6-Hydroxy-2-succinylcyclohexa-2,4-diene-1-carboxylate. Reaction R08166. No gene is listed for this step.
4) (1R,6R)-6-Hydroxy-2-succinylcyclohexa-2,4-diene-1-carboxylate => 2-Succinylbenzoate. 2-Succinylbenzoate + H2O <=> (1R,6R)-6-Hydroxy-2-succinylcyclohexa-2,4-diene-1-carboxylate (R04031, EC 4.2.1.113). Catalysed by o-succinylbenzoate synthase: menC (CU254_29480), menC (CU254_33435), CU254_35420.
5) 2-Succinylbenzoate => 2-Succinylbenzoyl-CoA. ATP + 2-Succinylbenzoate + CoA <=> AMP + Diphosphate + 2-Succinylbenzoyl-CoA (R04030, EC 6.2.1.26). Catalysed by o-succinylbenzoate---CoA ligase: CU254_01270.
6) 2-Succinylbenzoyl-CoA => 1,4-Dihydroxy-2-naphthoyl-CoA. 2-Succinylbenzoyl-CoA <=> 1,4-Dihydroxy-2-naphthoyl-CoA + H2O (R07263, EC 4.1.3.36). Catalysed by naphthoate synthase: CU254_01275, CU254_42395.
7) 1,4-Dihydroxy-2-naphthoyl-CoA => 1,4-Dihydroxy-2-naphthoate. Reaction R07262. No gene is listed for this step.
8) 1,4-Dihydroxy-2-naphthoate + all-trans-Polyprenyl diphosphate => Demethylmenaquinol. all-trans-Polyprenyl diphosphate + 1,4-Dihydroxy-2-naphthoate <=> Demethylmenaquinol + Diphosphate + CO2 (R10757, EC 2.5.1.74). Catalysed by 1,4-dihydroxy-2-naphthoate polyprenyltransferase: CU254_01265.
9) Demethylmenaquinol => Menaquinol. Demethylmenaquinol + S-Adenosyl-L-methionine <=> Menaquinol + S-Adenosyl-L-homocysteine (R09736, EC 2.1.1.163). Catalysed by demethylmenaquinone methyltransferase / 2-methoxy-6-polyprenyl-1,4-benzoquinol methylase: CU254_01330.

Pimeloyl-ACP biosynthesis, BioC-BioH pathway, malonyl-ACP => pimeloyl-ACP (module M00572, partly present)
1) Malonyl-[acyl-carrier protein] => Malonyl-[acp] methyl ester. Reaction R09543. No gene is listed for this step.
2) Malonyl-[acp] methyl ester => 3-Ketoglutaryl-[acp] methyl ester. Malonyl-[acp] methyl ester + Malonyl-[acyl-carrier protein] <=> 3-Ketoglutaryl-[acp] methyl ester + CO2 + Acyl-carrier protein (R10115, EC 2.3.1.179). Catalysed by 3-oxoacyl-[acyl-carrier-protein] synthase II: CU254_08550, CU254_21735, CU254_21740, CU254_21760.
3) 3-Ketoglutaryl-[acp] methyl ester => 3-Hydroxyglutaryl-[acp] methyl ester. 3-Ketoglutaryl-[acp] methyl ester + NADPH + H+ <=> 3-Hydroxyglutaryl-[acp] methyl ester + NADP+ (R10116, EC 1.1.1.100). Catalysed by 3-oxoacyl-[acyl-carrier protein] reductase: CU254_02375, CU254_05825, CU254_13060, CU254_18710, CU254_21720, CU254_22600, CU254_23940, CU254_25050, CU254_30610, CU254_35920, CU254_38685, CU254_39100, CU254_40315.
4) 3-Hydroxyglutaryl-[acp] methyl ester => Enoylglutaryl-[acp] methyl ester. 3-Hydroxyglutaryl-[acp] methyl ester <=> Enoylglutaryl-[acp] methyl ester + H2O (R10117, EC 4.2.1.59). Catalysed by 3-hydroxyacyl-[acyl-carrier-protein] dehydratase: CU254_21725, CU254_21730.
5) Enoylglutaryl-[acp] methyl ester => Glutaryl-[acp] methyl ester. Reaction R10118. No gene is listed for this step.
6) Glutaryl-[acp] methyl ester => 3-Ketopimeloyl-[acp] methyl ester. Glutaryl-[acp] methyl ester + Malonyl-[acyl-carrier protein] <=> 3-Ketopimeloyl-[acp] methyl ester + CO2 + Acyl-carrier protein (R10119, EC 2.3.1.179). Catalysed by 3-oxoacyl-[acyl-carrier-protein] synthase II: CU254_08550, CU254_21735, CU254_21740, CU254_21760.
7) 3-Ketopimeloyl-[acp] methyl ester => 3-Hydroxypimeloyl-[acp] methyl ester. 3-Ketopimeloyl-[acp] methyl ester + NADPH + H+ <=> 3-Hydroxypimeloyl-[acp] methyl ester + NADP+ (R10120, EC 1.1.1.100). Catalysed by 3-oxoacyl-[acyl-carrier protein] reductase: CU254_02375, CU254_05825, CU254_13060, CU254_18710, CU254_21720, CU254_22600, CU254_23940, CU254_25050, CU254_30610, CU254_35920, CU254_38685, CU254_39100, CU254_40315.
8) 3-Hydroxypimeloyl-[acp] methyl ester => Enoylpimeloyl-[acp] methyl ester. 3-Hydroxypimeloyl-[acp] methyl ester <=> Enoylpimeloyl-[acp] methyl ester + H2O (R10121, EC 4.2.1.59). Catalysed by 3-hydroxyacyl-[acyl-carrier-protein] dehydratase: CU254_21725, CU254_21730.
9) Enoylpimeloyl-[acp] methyl ester => Pimeloyl-[acyl-carrier protein] methyl ester. Reaction R10122. No gene is listed for this step.
10) Pimeloyl-[acyl-carrier protein] methyl ester => Pimeloyl-[acyl-carrier protein]. Reaction R09725. No gene is listed for this step.

Thiamine biosynthesis, prokaryotes, AIR (+ DXP/glycine) => TMP/TPP (module M00895, partly present)
1) Sulfur-carrier protein => Adenylyl-[sulfur-carrier protein]. Reaction R07459. No gene is listed for this step.
2) Adenylyl-[sulfur-carrier protein] => Thiocarboxy-[sulfur-carrier protein]. Reaction R07461. No gene is listed for this step.
3) New starting compound: Glycine => Iminoglycine. Glycine + Oxygen <=> Iminoglycine + Hydrogen peroxide (R07463, EC 1.4.3.19). Catalysed by glycine oxidase: thiO (CU254_35560).
4) 1-Deoxy-D-xylulose 5-phosphate + Iminoglycine + Thiocarboxy-[sulfur-carrier protein] => 2-[(2R,5Z)-2-Carboxy-4-methylthiazol-5(2H)-ylidene]ethyl phosphate. 1-Deoxy-D-xylulose 5-phosphate + Iminoglycine + Thiocarboxy-[sulfur-carrier protein] <=> 2-[(2R,5Z)-2-Carboxy-4-methylthiazol-5(2H)-ylidene]ethyl phosphate + Sulfur-carrier protein + 2 H2O (R10247, EC 2.8.1.10). Catalysed by thiazole synthase: thiG (CU254_35550).
5) 2-[(2R,5Z)-2-Carboxy-4-methylthiazol-5(2H)-ylidene]ethyl phosphate => 2-(2-Carboxy-4-methylthiazol-5-yl)ethyl phosphate. Reaction R09977. No gene is listed for this step.
6) New starting compound: Aminoimidazole ribotide => 4-Amino-2-methyl-5-(phosphooxymethyl)pyrimidine. Aminoimidazole ribotide + S-Adenosyl-L-methionine <=> 4-Amino-2-methyl-5-(phosphooxymethyl)pyrimidine + 5'-Deoxyadenosine + L-Methionine + Formate + CO (R03472, EC 4.1.99.17). Catalysed by phosphomethylpyrimidine synthase: CU254_35510.
7) 4-Amino-2-methyl-5-(phosphooxymethyl)pyrimidine => 4-Amino-5-hydroxymethyl-2-methylpyrimidine diphosphate. ATP + 4-Amino-2-methyl-5-(phosphooxymethyl)pyrimidine <=> ADP + 4-Amino-5-hydroxymethyl-2-methylpyrimidine diphosphate (R04509, EC 2.7.4.7). Catalysed by hydroxymethylpyrimidine/phosphomethylpyrimidine kinase: thiD (CU254_35515), thiD (CU254_35530).
8) 4-Amino-5-hydroxymethyl-2-methylpyrimidine diphosphate + 2-(2-Carboxy-4-methylthiazol-5-yl)ethyl phosphate => Thiamin monophosphate. 4-Amino-5-hydroxymethyl-2-methylpyrimidine diphosphate + 2-(2-Carboxy-4-methylthiazol-5-yl)ethyl phosphate <=> Thiamin monophosphate + Diphosphate + CO2 (R10712, EC 2.5.1.3). Catalysed by thiamine-phosphate pyrophosphorylase: CU254_35565.
9) Thiamin monophosphate => Thiamin diphosphate. ATP + Thiamin monophosphate <=> ADP + Thiamin diphosphate (R00617, EC 2.7.4.16). Catalysed by thiamine-monophosphate kinase: CU254_07125.

C1-unit interconversion, prokaryotes (module M00140, partly present)
1) Tetrahydrofolate => 5,10-Methylenetetrahydrofolate. 5,10-Methylenetetrahydrofolate + Glycine + H2O <=> Tetrahydrofolate + L-Serine (R00945, EC 2.1.2.1). Catalysed by glycine hydroxymethyltransferase: CU254_07400, glyA (CU254_36440).
2) 5,10-Methylenetetrahydrofolate <=> 5,10-Methenyltetrahydrofolate. 5,10-Methylenetetrahydrofolate + NADP+ <=> 5,10-Methenyltetrahydrofolate + NADPH (R01220, EC 1.5.1.5). Catalysed by methylenetetrahydrofolate dehydrogenase (NADP+) / methenyltetrahydrofolate cyclohydrolase: CU254_02660.
3) 5,10-Methenyltetrahydrofolate <=> 10-Formyltetrahydrofolate. 5,10-Methenyltetrahydrofolate + H2O <=> 10-Formyltetrahydrofolate + H+ (R01655, EC 3.5.4.9). Catalysed by methylenetetrahydrofolate dehydrogenase (NADP+) / methenyltetrahydrofolate cyclohydrolase: CU254_02660.
4) 10-Formyltetrahydrofolate => Tetrahydrofolate. Reaction R00943. No gene is listed for this step.

Further reactions
  Cobalt-sirohydrochlorin => Cobalt-factor III. Cobalt-sirohydrochlorin + S-Adenosyl-L-methionine <=> Cobalt-factor III + S-Adenosyl-L-homocysteine (R05808, EC 2.1.1.151). Catalysed by precorrin-2 C20-methyltransferase / precorrin-3B C17-methyltransferase: CU254_28585.
  Cobalt-precorrin 4 => Cobalt-precorrin 5A. Cobalt-precorrin 4 + S-Adenosyl-L-methionine <=> Cobalt-precorrin 5A + S-Adenosyl-L-homocysteine (R05810, EC 2.1.1.271). Catalysed by precorrin-4/cobalt-precorrin-4 C11-methyltransferase: cobM.
  Cobalt-precorrin 6 => Cobalt-dihydro-precorrin 6. Cobalt-precorrin 6 + NADH + H+ <=> Cobalt-dihydro-precorrin 6 + NAD+ (R05812, EC 1.3.1.106). Catalysed by precorrin-6A/cobalt-precorrin-6A reductase: CU254_28555.
  Cobalt-dihydro-precorrin 6 => Cobalt-precorrin 7. Cobalt-dihydro-precorrin 6 + S-Adenosyl-L-methionine <=> Cobalt-precorrin 7 + S-Adenosyl-L-homocysteine + CO2 (R07774, EC 2.1.1.196). Catalysed by precorrin-6B C5,15-methyltransferase / cobalt-precorrin-6B C5,C15-methyltransferase: CU254_28540.
  Cobalt-precorrin 7 => Cobalt-precorrin 8. Cobalt-precorrin 7 + S-Adenosyl-L-methionine <=> Cobalt-precorrin 8 + S-Adenosyl-L-homocysteine (R07775, EC 2.1.1.289). Catalysed by precorrin-6B C5,15-methyltransferase / cobalt-precorrin-6B C5,C15-methyltransferase: CU254_28540.
  Cobalt-precorrin 8 <=> Cobyrinate (R05814, EC 5.4.99.60). Catalysed by precorrin-8X/cobalt-precorrin-8 methylmutase: CU254_28590.
  Cobyrinate => Cob(II)yrinate a,c diamide. Cobyrinate + 2 L-Glutamine + 2 ATP + 2 H2O <=> Cob(II)yrinate a,c diamide + 2 L-Glutamate + 2 ADP + 2 Orthophosphate (R05815, EC 6.3.5.11). Catalysed by cobyrinic acid a,c-diamide synthase: CU254_28525.
  4-Hydroxy-3-polyprenylbenzoate => 2-Polyprenylphenol. 2-Polyprenylphenol + CO2 <=> 4-Hydroxy-3-polyprenylbenzoate (R04985, EC 4.1.1.98). Catalysed by flavin prenyltransferase: CU254_23080.
  2-Methoxy-6-all-trans-polyprenyl-1,4-benzoquinol => 5-Methoxy-2-methyl-3-(all-trans-polyprenyl)benzene-1,4-diol. S-Adenosyl-L-methionine + 2-Methoxy-6-all-trans-polyprenyl-1,4-benzoquinol <=> S-Adenosyl-L-homocysteine + 5-Methoxy-2-methyl-3-(all-trans-polyprenyl)benzene-1,4-diol (R09737, EC 2.1.1.201). Catalysed by demethylmenaquinone methyltransferase / 2-methoxy-6-polyprenyl-1,4-benzoquinol methylase: CU254_01330.
  D-Fructose 6-phosphate => D-Mannose 6-phosphate. D-Mannose 6-phosphate <=> D-Fructose 6-phosphate (R00772, EC 5.3.1.8). Catalysed by mannose-6-phosphate isomerase: CU254_06430, manA (CU254_32605).
  D-Mannose 1-phosphate => GDP-mannose. GTP + D-Mannose 1-phosphate <=> Diphosphate + GDP-mannose (R00885, EC 2.7.7.13). Catalysed by mannose-1-phosphate guanylyltransferase: CU254_03550.
  D-Glucose 1-phosphate => UDP-glucose. UTP + D-Glucose 1-phosphate <=> Diphosphate + UDP-glucose (R00289, EC 2.7.7.9). Catalysed by UTP--glucose-1-phosphate uridylyltransferase: CU254_34185.
  UDP-glucose => UDP-glucuronate. UDP-glucose + H2O + 2 NAD+ <=> UDP-glucuronate + 2 NADH + 2 H+ (R00286, EC 1.1.1.22). Catalysed by UDPglucose 6-dehydrogenase: CU254_01495, CU254_15865, CU254_39855.
  2-Oxo-3-hydroxy-4-phosphobutanoate <=> O-Phospho-4-hydroxy-L-threonine. O-Phospho-4-hydroxy-L-threonine + 2-Oxoglutarate <=> 2-Oxo-3-hydroxy-4-phosphobutanoate + L-Glutamate (R05085, EC 2.6.1.52). Catalysed by phosphoserine aminotransferase: CU254_35080.
  Pyridoxine phosphate => Pyridoxal phosphate. Pyridoxine phosphate + Oxygen <=> Hydrogen peroxide + Pyridoxal phosphate (R00278, EC 1.4.3.5). Catalysed by pyridoxamine 5'-phosphate oxidase: pdxH (CU254_34980), pdxH (CU254_39420).
  Thiamin monophosphate => Thiamine. Thiamin monophosphate + H2O <=> Thiamine + Orthophosphate (R02135, EC 3.1.3.1). Catalysed by alkaline phosphatase: CU254_11590, CU254_27200.
  (2S)-2-Phospholactate => (2S)-Lactyl-2-diphospho-5'-guanosine. (2S)-2-Phospholactate + GTP <=> (2S)-Lactyl-2-diphospho-5'-guanosine + Diphosphate (R09397, EC 2.7.7.68). Catalysed by 2-phospho-L-lactate/phosphoenolpyruvate guanylyltransferase: cofC (CU254_07045).
  (2S)-Lactyl-2-diphospho-5'-guanosine + 7,8-Didemethyl-8-hydroxy-5-deazariboflavin => Coenzyme F420-0. 7,8-Didemethyl-8-hydroxy-5-deazariboflavin + (2S)-Lactyl-2-diphospho-5'-guanosine <=> Coenzyme F420-0 + GMP (R09398, EC 2.7.8.28). Catalysed by LPPG:FO 2-phospho-L-lactate transferase: CU254_03585.
  6-Amino-6-deoxyfutalosine => Futalosine. 6-Amino-6-deoxyfutalosine + H2O <=> Futalosine + Ammonia (R10695, EC 3.5.4.40). Catalysed by aminodeoxyfutalosine deaminase: add (CU254_17415).
  (2R)-O-Phospho-3-sulfolactate => (2R)-3-Sulfolactate. (2R)-O-Phospho-3-sulfolactate + H2O <=> (2R)-3-Sulfolactate + Orthophosphate (R05789, EC 3.1.3.71). Catalysed by 2-phosphosulfolactate phosphatase: CU254_27525.
  GTP => (8S)-3',8-Cyclo-7,8-dihydroguanosine 5'-triphosphate. GTP + S-Adenosyl-L-methionine + Reduced acceptor <=> (8S)-3',8-Cyclo-7,8-dihydroguanosine 5'-triphosphate + 5'-Deoxyadenosine + L-Methionine + Acceptor (R09394, EC 4.1.99.22). Catalysed by GTP 3',8-cyclase: CU254_35270.
  (8S)-3',8-Cyclo-7,8-dihydroguanosine 5'-triphosphate => Precursor Z. (8S)-3',8-Cyclo-7,8-dihydroguanosine 5'-triphosphate + H2O <=> Precursor Z + Diphosphate (R11372, EC 4.6.1.17). Catalysed by cyclic pyranopterin monophosphate synthase: moaC (CU254_35290).
  Adenylated molybdopterin => Molybdoenzyme molybdenum cofactor. Adenylated molybdopterin + Molybdate <=> Molybdoenzyme molybdenum cofactor + AMP + H2O (R09735, EC 2.10.1.1). Catalysed by molybdopterin molybdotransferase: CU254_34180, CU254_35450.
  3-Aminopropanal => beta-Alanine. 3-Aminopropanal + NAD+ + H2O <=> beta-Alanine + NADH + H+ (R00904, EC 1.2.1.3). Catalysed by aldehyde dehydrogenase (NAD+): CU254_02975, CU254_22060.
  8-Amino-7-(carboxyamino)nonanoate => Dethiobiotin. 8-Amino-7-(carboxyamino)nonanoate + ATP <=> Dethiobiotin + ADP + Orthophosphate (R12934, EC 6.3.3.3). Catalysed by dethiobiotin synthetase: CU254_08980.
  L-Glutamate => gamma-L-Glutamyl-L-cysteine. ATP + L-Glutamate + L-Cysteine <=> ADP + Orthophosphate + gamma-L-Glutamyl-L-cysteine (R00894, EC 6.3.2.2). Catalysed by glutamate---cysteine ligase: CU254_17945.
  D-Ribose 5-phosphate + D-Glyceraldehyde 3-phosphate + L-Glutamine => Pyridoxal phosphate. D-Ribose 5-phosphate + D-Glyceraldehyde 3-phosphate + L-Glutamine <=> Pyridoxal phosphate + L-Glutamate + 3 H2O + Orthophosphate (R10089, EC 4.3.3.6). Catalysed by pyridoxal 5'-phosphate synthase pdxS subunit: CU254_21530; pyridoxal 5'-phosphate synthase pdxT subunit: CU254_21525.
  Chorismate => 4-Amino-4-deoxychorismate. Chorismate + L-Glutamine <=> 4-Amino-4-deoxychorismate + L-Glutamate (R01716, EC 2.6.1.85). Catalysed by para-aminobenzoate synthetase component II: CU254_39520; para-aminobenzoate synthetase component I: pabB (CU254_33920).
  4-Amino-4-deoxychorismate => 4-Aminobenzoate. 4-Amino-4-deoxychorismate <=> 4-Aminobenzoate + Pyruvate (R05553, EC 4.1.3.38). Catalysed by 4-amino-4-deoxychorismate lyase: CU254_13225, CU254_37560.
  Phylloquinone => Phylloquinol. Phylloquinone + NADH + H+ <=> Phylloquinol + NAD+ (R03816, EC 1.6.5.2). Catalysed by NAD(P)H dehydrogenase (quinone): CU254_03290; NAD(P)H dehydrogenase (quinone): CU254_19195, CU254_24810, CU254_31200; NAD(P)H dehydrogenase (quinone): CU254_20205, CU254_40450.
  Heme => Heme O. Heme + H2O + trans,trans-Farnesyl diphosphate <=> Heme O + Diphosphate (R07411, EC 2.5.1.141). Catalysed by heme o synthase: CU254_11745.
  Heme O => Heme A. Heme O + H2O + 2 Acceptor <=> Heme A + 2 Reduced acceptor (R07412, EC 1.17.99.9). Catalysed by heme a synthase: CU254_11785.
  GTP => 7,8-Dihydroneopterin 3'-triphosphate. GTP + H2O <=> 7,8-Dihydroneopterin 3'-triphosphate + Formate (R00424, EC 3.5.4.16). Catalysed by GTP cyclohydrolase IA: folE.
  7,8-Dihydroneopterin 3'-triphosphate => 6-Pyruvoyltetrahydropterin. 7,8-Dihydroneopterin 3'-triphosphate <=> 6-Pyruvoyltetrahydropterin + Triphosphate (R04286, EC 4.2.3.12). Catalysed by 6-pyruvoyltetrahydropterin/6-carboxytetrahydropterin synthase: CU254_41040.
  4-Methyl-5-(2-phosphooxyethyl)thiazole + 4-Amino-5-hydroxymethyl-2-methylpyrimidine diphosphate => Thiamin monophosphate. 4-Amino-5-hydroxymethyl-2-methylpyrimidine diphosphate + 4-Methyl-5-(2-phosphooxyethyl)thiazole <=> Diphosphate + Thiamin monophosphate (R03223, EC 2.5.1.3). Catalysed by thiamine-phosphate pyrophosphorylase: CU254_35565.
  Menaquinone => Menaquinol. Menaquinone + H+ + NADH <=> Menaquinol + NAD+ (R02964, EC 1.6.5.2). Catalysed by NAD(P)H dehydrogenase (quinone): CU254_03290; NAD(P)H dehydrogenase (quinone): CU254_19195, CU254_24810, CU254_31200; NAD(P)H dehydrogenase (quinone): CU254_20205, CU254_40450.
  NAD+ => NADP+. ATP + NAD+ <=> ADP + NADP+ (R00104, EC 2.7.1.23). Catalysed by NAD+ kinase: CU254_14055, CU254_22395.
  Dihydrofolate <=> Folate. Dihydrofolate + NAD+ <=> Folate + NADH + H+ (R02235, EC 1.5.1.3). Catalysed by dihydrofolate reductase: CU254_31565.
  Folate => Tetrahydrofolate. Tetrahydrofolate + 2 NAD+ <=> Folate + 2 NADH + 2 H+ (R00937, EC 1.5.1.3). Catalysed by dihydrofolate reductase: CU254_31565.
  Tetrahydrofolate <=> THF-L-glutamate. ATP + Tetrahydrofolate + L-Glutamate <=> ADP + Orthophosphate + THF-L-glutamate (R00942, EC 6.3.2.17). Catalysed by dihydrofolate synthase / folylpolyglutamate synthase: CU254_26945.
  Folate => Tetrahydrofolate. Tetrahydrofolate + 2 NADP+ <=> Folate + 2 NADPH + 2 H+ (R00940, EC 1.5.1.3). Catalysed by dihydrofolate reductase: CU254_31565.
  Dihydrofolate <=> Folate. Dihydrofolate + NADP+ <=> Folate + NADPH + H+ (R02236, EC 1.5.1.3). Catalysed by dihydrofolate reductase: CU254_31565.
  4-Amino-5-hydroxymethyl-2-methylpyrimidine => 4-Amino-2-methyl-5-(phosphooxymethyl)pyrimidine. ATP + 4-Amino-5-hydroxymethyl-2-methylpyrimidine <=> ADP + 4-Amino-2-methyl-5-(phosphooxymethyl)pyrimidine (R03471, EC 2.7.1.49). Catalysed by hydroxymethylpyrimidine/phosphomethylpyrimidine kinase: thiD.
  Enzyme N6-(dihydrolipoyl)lysine <=> Enzyme N6-(lipoyl)lysine. Enzyme N6-(dihydrolipoyl)lysine + NAD+ <=> Enzyme N6-(lipoyl)lysine + NADH + H+ (R07618, EC 1.8.1.4). Catalysed by dihydrolipoyl dehydrogenase: lpdA (CU254_08775), lpdA (CU254_28070).
  L-Methionine => S-Adenosyl-L-methionine. Orthophosphate + Diphosphate + S-Adenosyl-L-methionine <=> ATP + L-Methionine + H2O (R00177, EC 2.5.1.6). Catalysed by S-adenosylmethionine synthetase: CU254_11525.
  Nicotinamide => Nicotinate. Nicotinamide + H2O <=> Nicotinate + Ammonia (R01268, EC 3.5.1.19). Catalysed by nicotinamidase/pyrazinamidase: CU254_31060.
  Nicotinate => Nicotinate D-ribonucleotide. Nicotinate D-ribonucleotide + Diphosphate + ADP + Orthophosphate <=> Nicotinate + 5-Phospho-alpha-D-ribose 1-diphosphate + ATP + H2O + H+ (R01724, EC 6.3.4.21). Catalysed by nicotinate phosphoribosyltransferase: CU254_31055.
  Cob(I)alamin => Cobamide coenzyme. ATP + Cob(I)alamin <=> Triphosphate + Cobamide coenzyme (R01492, EC 2.5.1.17). Catalysed by cob(I)alamin adenosyltransferase: CU254_31280; cob(I)alamin adenosyltransferase: cobO.
  3-(4-Hydroxyphenyl)pyruvate => Homogentisate. 3-(4-Hydroxyphenyl)pyruvate + Oxygen <=> Homogentisate + CO2 (R02521, EC 1.13.11.27). Catalysed by 4-hydroxyphenylpyruvate dioxygenase: hppD (CU254_33000).
  L-Cysteine => [Enzyme]-S-sulfanylcysteine. [Enzyme]-cysteine + L-Cysteine <=> [Enzyme]-S-sulfanylcysteine + L-Alanine (R07460, EC 2.8.1.7). Catalysed by cysteine desulfurase: CU254_06745.
  Reduced FMN => Dimethylbenzimidazole. Reduced FMN + Oxygen <=> Dimethylbenzimidazole + D-Erythrose 4-phosphate + H2O (R09083, EC 1.13.11.79). Catalysed by 5,6-dimethylbenzimidazole synthase: bluB (CU254_28560).
  Octanoic acid => [Lipoyl-carrier protein E2]-N6-octanoyl-L-lysine. ATP + Octanoic acid + Lipoyl-carrier protein E2 <=> [Lipoyl-carrier protein E2]-N6-octanoyl-L-lysine + AMP + Diphosphate (R12429, EC 6.3.1.20). Catalysed by lipoate---protein ligase: CU254_08515.
  7,8-Dihydrobiopterin => Tetrahydrobiopterin. Tetrahydrobiopterin + NADP+ <=> 7,8-Dihydrobiopterin + NADPH + H+ (R11765, EC 1.5.1.3). Catalysed by dihydrofolate reductase: CU254_31565.
  THF-polyglutamate <=> THF-polyglutamate. ATP + THF-polyglutamate(n) + L-Glutamate <=> ADP + Orthophosphate + THF-polyglutamate(n+1) (R04241, EC 6.3.2.17). Catalysed by dihydrofolate synthase / folylpolyglutamate synthase: CU254_26945.

Modules complete in this genome
  Tetrahydrofolate biosynthesis, GTP => THF (M00126)
  Adenine ribonucleotide biosynthesis, IMP => ADP,ATP (M00049)
  Pyrimidine ribonucleotide biosynthesis, UMP => UDP/UTP,CDP/CTP (M00052)
  NAD biosynthesis, aspartate => quinolinate => NAD (M00115)
  Pantothenate biosynthesis, valine/L-aspartate => pantothenate (M00119)
  Coenzyme A biosynthesis, pantothenate => CoA (M00120)
  Cobalamin biosynthesis, cobyrinate a,c-diamide => cobalamin (M00122)
  Biotin biosynthesis, pimeloyl-ACP/CoA => biotin (M00123)
  Siroheme biosynthesis, glutamyl-tRNA => siroheme (M00846)
  Lipoic acid biosynthesis, plants and bacteria, octanoyl-ACP => dihydrolipoyl-E2/H (M00881)
  Heme biosynthesis, bacteria, glutamyl-tRNA => coproporphyrin III => heme (M00926)
  Cobalamin biosynthesis, aerobic, uroporphyrinogen III => precorrin 2 => cobyrinate a,c-diamide (M00925)
  NAD biosynthesis, tryptophan => quinolinate => NAD (M00912)
  Pyridoxal phosphate biosynthesis, R5P + glyceraldehyde-3P + glutamine => pyridoxal-P (M00916)
